AGORA2 Enterobacter cloacae EcWSU1: Glutamate metabolism
Organism: Enterobacter cloacae EcWSU1
11 reactions and 16 genes.

1. glutamate racemase, EC 5.1.1.3
   D-Glutamate ⇌ L-glutamate  (cytosol)
   Genes: 1045856.3.4289.peg

2. 4-aminobutyrate transaminase, EC 2.6.1.19
   4-Aminobutanoate + 2-Oxoglutarate ⇌ L-glutamate + Succinic semialdehyde  (cytosol)
   Genes: g.23417.CDS.4391

3. L-Alanine Transaminase, EC 2.6.1.2
   2-Oxoglutarate + L-alanine ⇌ L-glutamate + Pyruvate  (cytosol)
   Genes: 1045856.3.3086.peg

4. Glutamine Synthetase, EC 6.3.1.2
   ATP + L-glutamate + Ammonium → ADP + L-glutamine + H+ + phosphate  (cytosol)
   Genes: 1045856.3.4373_18.peg

5. glutaminase, EC 1.4.1.13, 1.4.7.1, 3.5.1.2, 3.5.1.38, 4.3.3.6, 6.3.4.2, 6.3.5.2, 6.3.5.4, 6.3.5.5
   L-glutamine + H2O → L-glutamate + Ammonium  (cytosol)
   Genes: 1045856.3.2113.peg

6. glutamate dehydrogenase (NADP), EC 1.4.1.4
   L-glutamate + H2O + NADP+ ⇌ 2-Oxoglutarate + H+ + NADPH + Ammonium  (cytosol)
   Genes: 1045856.3.1716_8.peg

7. L-Glutamate:NADP+ oxidoreductase (transaminating), EC 1.4.1.13
   2 L-glutamate + NADP+ ⇌ 2-Oxoglutarate + L-glutamine + H+ + NADPH  (cytosol)
   Genes: g.23417.CDS.3265 and (g.23417.CDS.3183 or g.23417.CDS.3210)

8. glutamate synthase (NADH2), EC 1.4.1.13
   2-Oxoglutarate + L-glutamine + H+ + NADH → 2 L-glutamate + NAD+  (cytosol)
   Genes: 1045856.3.3193_2.peg or 1045856.3.3917_1.peg or 1045856.3.3918_2.peg

9. glutamate synthase (NADPH), EC 1.4.1.13
   2-Oxoglutarate + L-glutamine + H+ + NADPH → 2 L-glutamate + NADP+  (cytosol)
   Genes: 1045856.3.peg.3193 or 1045856.3.peg.3917 or 1045856.3.peg.3918

10. 1-pyrroline-5-carboxylate dehydrogenase, EC 1.5.1.12
   1-Pyrroline-5-carboxylate + 2 H2O + NAD+ → L-glutamate + H+ + NADH  (cytosol)
   Genes: g.23417.CDS.1543

11. 1-pyrroline-5-carboxylate dehydrogenase, EC 1.5.1.12
   L-Glutamate 5-semialdehyde + H2O + NAD+ → L-glutamate + 2 H+ + NADH  (cytosol)
   Genes: g.23417.CDS.1543